Quorum sensing - Candidatus Palibaumannia cicadellinicola BGSS
KEGG pathway bcib02024
Organism: Candidatus Palibaumannia cicadellinicola BGSS (Prokaryotes > Bacteria > other Gammaproteobacteria > Palibaumannia)
The steps and any description are KEGG's general ones. This genome's genes are matched to them by orthology.
Only part of this genome's gene assignments is listed here.
Class: Cellular Processes > Cellular community - prokaryotes

Quorum sensing (QS) is a regulatory system that allows bacteria to share information about cell density and adjust gene expression accordingly. All QS bacteria produce and release chemical signal molecules called autoinducers (AIs) that increase in concentration as a function of cell density. The most commonly studied AIs belong to one of the following three categories: acylated homoserine lactones, also referred to as AI-1, used by Gram-negative bacteria; peptide signals, used by Gram-positive bacteria; and AI-2, used by both Gram-negative and Gram-positive bacteria. QS can be divided into at least 4 steps: production of AIs by the bacterial cell; release of AIs, either actively or passively, into the surrounding environment; recognition of AIs by specific receptors; and leading to changes in gene regulation once they exceed a threshold concentration. The processes controlled by QS include virulence, competence, conjugation, antibiotic production, motility, sporulation, and biofilm formation.

## Interactions and regulation (reference wiring, genes placed by orthology)
- IM45_1211 [crp] induces expression of IM45_1077 [zur].

## Genes
- IM45_690: GTP cyclohydrolase II [K01497; EC 3.5.4.25]
- IM45_451: 2-keto-3-deoxy-D-arabino-heptulosonate-7-phosphate synthase I alpha [K01626; EC 2.5.1.54]
- IM45_1127: Protein export cytoplasm protein SecA ATPase RNA helicase [K03070; EC 7.4.2.8]
- IM45_1093: preprotein translocase subunit SecE [K03073]
- IM45_1389: preprotein translocase subunit SecG [K03075]
- IM45_789: preprotein translocase subunit SecY [K03076]
- IM45_467: Signal recognition particle, subunit Ffh SRP54 [K03106; EC 3.6.5.4]
- IM45_137: fused signal recognition particle receptor [K03110]
- IM45_1310: preprotein translocase subunit YajC [K03210]
- IM45_319: YidC/Oxa1 family membrane protein insertase [K03217]
- IM45_1277: host factor-I protein [K03666]
- IM45_1077: Fur family transcriptional regulator, zinc uptake regulator [K09823]
- IM45_1211: CRP/FNR family transcriptional regulator, cyclic AMP receptor protein [K10914]
- IM45_1318: riboflavin biosynthesis protein: Diaminohydroxyphosphoribosylaminopyrimidine deaminase / 5-amino-6-(5-phosphoribosylamino)uracil reductase [K11752; EC 3.5.4.26, 1.1.1.193]
